FNEB6-bin-6 (celawson87/reverseEcology): Glutathione metabolism
Organism: an organism or community that the file does not name
4 reactions and 11 genes.
The model file names no subsystems; reactions are grouped by the subsystem or pathway that their identifiers have in BiGG, VMH, KEGG or MetaCyc, so a group may be only a fragment of its pathway.

reaction | equation | compartment | EC | gene rule | PMID
rxn00205_c: Glutathione:hydrogen-peroxide oxidoreductase | H2O2 + 2 GSH → 2 H2O + Oxidized glutathione | cytosol | 1.11.1.9 | (FNEB6-bin-6_CDS_7850 or FNEB6-bin-6_CDS_7851) or (FNEB6-bin-6_CDS_7851 or FNEB6-bin-6_CDS_7850) | -
rxn06060_c: Thiosulfate:thiol sulfurtransferase | 2 GSH + H2S2O3 ⇌ H+ + Sulfite + Oxidized glutathione + H2S | cytosol | 2.8.1.3 | FNEB6-bin-6_CDS_7469 or FNEB6-bin-6_CDS_5562 or FNEB6-bin-6_CDS_8700 or FNEB6-bin-6_CDS_8565 or FNEB6-bin-6_CDS_6515 | -
rxn00350_c: glutathione gamma glutamylaminopeptidase | H2O + GSH ⇌ L-Glutamate + Cys-Gly | cytosol | 2.3.2.2, 3.4.19.13 | FNEB6-bin-6_CDS_7809 or FNEB6-bin-6_CDS_4978 | -
rxn00650_c: L cysteinylglycine dipeptidase | H2O + Cys-Gly ⇌ Glycine + L-Cysteine | cytosol | 3.4.11.1, 3.4.11.2, 3.4.11.23 | FNEB6-bin-6_CDS_5776 or FNEB6-bin-6_CDS_5213 | -